# Phenylalanine, tyrosine and tryptophan biosynthesis - Helicobacter pylori India7
KEGG pathway hpn00400
Organism: Helicobacter pylori India7 (Prokaryotes > Bacteria > Campylobacterota > Helicobacter)
Genes are placed on KEGG's reference pathway by orthology. The organism may not use every step.
Class: Metabolism > Amino acid metabolism

## Shikimate pathway, phosphoenolpyruvate + erythrose-4P => chorismate (module M00022, complete in this genome)
1) Phosphoenolpyruvate + D-Erythrose 4-phosphate => 2-Dehydro-3-deoxy-D-arabino-heptonate 7-phosphate. Phosphoenolpyruvate + D-Erythrose 4-phosphate + H2O <=> 2-Dehydro-3-deoxy-D-arabino-heptonate 7-phosphate + Orthophosphate (R01826, EC 2.5.1.54). Catalysed by 3-deoxy-7-phosphoheptulonate synthase: HPIN_00640.
2) 2-Dehydro-3-deoxy-D-arabino-heptonate 7-phosphate => 3-Dehydroquinate. 2-Dehydro-3-deoxy-D-arabino-heptonate 7-phosphate <=> 3-Dehydroquinate + Orthophosphate (R03083, EC 4.2.3.4). Catalysed by 3-dehydroquinate synthase: aroB (HPIN_01285).
3) 3-Dehydroquinate <=> 3-Dehydroshikimate. 3-Dehydroquinate <=> 3-Dehydroshikimate + H2O (R03084, EC 4.2.1.10). Catalysed by 3-dehydroquinate dehydratase II: HPIN_01910.
4) 3-Dehydroshikimate <=> Shikimate. Shikimate + NADP+ <=> 3-Dehydroshikimate + NADPH + H+ (R02413, EC 1.1.1.25). Catalysed by shikimate dehydrogenase: aroE (HPIN_06600).
5) Shikimate => Shikimate 3-phosphate. ATP + Shikimate <=> ADP + Shikimate 3-phosphate (R02412, EC 2.7.1.71). Catalysed by shikimate kinase: aroK (HPIN_00765).
6) Shikimate 3-phosphate <=> 5-O-(1-Carboxyvinyl)-3-phosphoshikimate. Phosphoenolpyruvate + Shikimate 3-phosphate <=> Orthophosphate + 5-O-(1-Carboxyvinyl)-3-phosphoshikimate (R03460, EC 2.5.1.19). Catalysed by 3-phosphoshikimate 1-carboxyvinyltransferase: HPIN_05190.
7) 5-O-(1-Carboxyvinyl)-3-phosphoshikimate => Chorismate. 5-O-(1-Carboxyvinyl)-3-phosphoshikimate <=> Chorismate + Orthophosphate (R01714, EC 4.2.3.5). Catalysed by chorismate synthase: HPIN_03325.

## Tryptophan biosynthesis, chorismate => tryptophan (module M00023, complete in this genome)
1) Chorismate => Anthranilate. Chorismate + Ammonia <=> Anthranilate + Pyruvate + H2O (R00985, EC 4.1.3.27). Catalysed by anthranilate synthase component I: HPIN_06760; anthranilate synthase component II: HPIN_06755. Alternatively: Chorismate + L-Glutamine <=> Anthranilate + Pyruvate + L-Glutamate (R00986, EC 4.1.3.27). Catalysed by anthranilate synthase component I: HPIN_06760; anthranilate synthase component II: HPIN_06755.
2) Anthranilate <=> N-(5-Phospho-D-ribosyl)anthranilate. N-(5-Phospho-D-ribosyl)anthranilate + Diphosphate <=> Anthranilate + 5-Phospho-alpha-D-ribose 1-diphosphate (R01073, EC 2.4.2.18). Catalysed by anthranilate phosphoribosyltransferase: trpD (HPIN_06750).
3) N-(5-Phospho-D-ribosyl)anthranilate <=> 1-(2-Carboxyphenylamino)-1-deoxy-D-ribulose 5-phosphate (R03509, EC 5.3.1.24). Catalysed by indole-3-glycerol phosphate synthase / phosphoribosylanthranilate isomerase: HPIN_06745.
4) 1-(2-Carboxyphenylamino)-1-deoxy-D-ribulose 5-phosphate <=> Indoleglycerol phosphate. 1-(2-Carboxyphenylamino)-1-deoxy-D-ribulose 5-phosphate <=> Indoleglycerol phosphate + CO2 + H2O (R03508, EC 4.1.1.48). Catalysed by indole-3-glycerol phosphate synthase: HPIN_01250; indole-3-glycerol phosphate synthase / phosphoribosylanthranilate isomerase: HPIN_06745.
5) Indoleglycerol phosphate <=> L-Tryptophan. L-Serine + Indoleglycerol phosphate <=> L-Tryptophan + D-Glyceraldehyde 3-phosphate + H2O (R02722, EC 4.2.1.20). Catalysed by tryptophan synthase alpha chain: trpA (HPIN_06735); tryptophan synthase beta chain: HPIN_06740.

## Tyrosine biosynthesis, chorismate => HPP => tyrosine (module M00025, partly present)
1) Chorismate <=> Prephenate (R01715, EC 5.4.99.5). Catalysed by chorismate mutase: HPIN_01325.
2) Prephenate <=> 3-(4-Hydroxyphenyl)pyruvate. Prephenate + NAD+ <=> 3-(4-Hydroxyphenyl)pyruvate + CO2 + NADH + H+ (R01728, EC 1.3.1.12). Catalysed by prephenate dehydrogenase: HPIN_07250.
3) 3-(4-Hydroxyphenyl)pyruvate <=> L-Tyrosine. L-Tyrosine + 2-Oxoglutarate <=> 3-(4-Hydroxyphenyl)pyruvate + L-Glutamate (R00734, EC 2.6.1.1). Catalysed by aspartate aminotransferase: HPIN_03280.

## Further reactions
Phenylpyruvate <=> L-Phenylalanine. L-Phenylalanine + 2-Oxoglutarate <=> Phenylpyruvate + L-Glutamate (R00694, EC 2.6.1.1). Catalysed by aspartate aminotransferase: HPIN_03280.
Indoleglycerol phosphate <=> Indole. Indoleglycerol phosphate <=> Indole + D-Glyceraldehyde 3-phosphate (R02340, EC 4.2.1.20). Catalysed by tryptophan synthase alpha chain: trpA; tryptophan synthase beta chain: HPIN_06740.
Indole => L-Tryptophan. L-Serine + Indole <=> L-Tryptophan + H2O (R00674, EC 4.2.1.20). Catalysed by tryptophan synthase alpha chain: trpA; tryptophan synthase beta chain: HPIN_06740.

## Compounds on the reference map, across all species
Phosphoenolpyruvate; L-Tryptophan; L-Phenylalanine; L-Tyrosine; Anthranilate; 5-Phospho-alpha-D-ribose 1-diphosphate; Phenylpyruvate; 3,4-Dihydroxybenzoate; Chorismate; Prephenate; D-Erythrose 4-phosphate; Quinate; D-Fructose 1,6-bisphosphate; L-Aspartate 4-semialdehyde; Indole; Shikimate; 3-Hydroxybenzoate; L-Arogenate; 3-Dehydroquinate; D-Fructose 1-phosphate; 3-(4-Hydroxyphenyl)pyruvate; 5-O-(1-Carboxyvinyl)-3-phosphoshikimate; 1-(2-Carboxyphenylamino)-1-deoxy-D-ribulose 5-phosphate; 3-Dehydroshikimate; Shikimate 3-phosphate; Indoleglycerol phosphate; N-(5-Phospho-D-ribosyl)anthranilate; 2-Dehydro-3-deoxy-D-arabino-heptonate 7-phosphate; 6-Deoxy-5-ketofructose 1-phosphate; 2-Amino-3,7-dideoxy-D-threo-hept-6-ulosonic acid; L-Homophenylalanine; 2-Oxo-4-phenylbutyric acid; 2-Benzylmalic acid; 3-Benzylmalic acid; (4R,5R)-4,5-Dihydroxycyclohexa-1(6),2-diene-1-carboxylate

## Modules complete in this genome
Shikimate pathway, phosphoenolpyruvate + erythrose-4P => chorismate (M00022)
Tryptophan biosynthesis, chorismate => tryptophan (M00023)

## Related pathways
Glycolysis / Gluconeogenesis; Pentose phosphate pathway; Ubiquinone and other terpenoid-quinone biosynthesis; Phenylalanine metabolism; Benzoate degradation; Tryptophan metabolism; Carbon fixation by Calvin cycle; Folate biosynthesis
